A KEGG organism pathway
Organism: Salmonella enterica subsp. enterica serovar Heidelberg SL476 (Prokaryotes > Bacteria > Enterobacteria > Salmonella)
The steps and any description are KEGG's general ones. This genome's genes are matched to them by orthology.

[Reaction sequence 1 (genes listed for only part of it)]
Step 1: L-Glutamate => 4-Aminobutanoate. Reaction R00261. No gene is listed for this step.
Step 2: 4-Aminobutanoate <=> Succinate semialdehyde. 4-Aminobutanoate + 2-Oxoglutarate <=> Succinate semialdehyde + L-Glutamate (R01648, EC 2.6.1.19). Catalysed by 4-aminobutyrate aminotransferase / (S)-3-amino-2-methylpropionate transaminase / 5-aminovalerate transaminase: gabT (SeHA_C2972).
Step 3: Succinate semialdehyde => Succinate. Succinate semialdehyde + NAD+ + H2O <=> Succinate + NADH + H+ (R00713, EC 1.2.1.16, 1.2.1.24). Catalysed by succinate-semialdehyde dehydrogenase / glutarate-semialdehyde dehydrogenase: SeHA_C4926, SeHA_C2971; succinate-semialdehyde dehydrogenase: SeHA_C1696. Alternatively: Succinate semialdehyde + NADP+ + H2O <=> Succinate + NADPH + H+ (R00714, EC 1.2.1.16, 1.2.1.79). Catalysed by succinate-semialdehyde dehydrogenase / glutarate-semialdehyde dehydrogenase: SeHA_C4926, SeHA_C2971; succinate-semialdehyde dehydrogenase: SeHA_C1696.

[Further reactions]
  L-Glutamate <=> Ammonia + 2-Oxoglutarate. L-Glutamate + NAD+ + H2O <=> 2-Oxoglutarate + Ammonia + NADH + H+ (R00243, EC 1.4.1.3). Catalysed by glutamate dehydrogenase (NAD(P)+): SeHA_C1992.
  L-Glutamate <=> Ammonia + 2-Oxoglutarate. L-Glutamate + NADP+ + H2O <=> 2-Oxoglutarate + Ammonia + NADPH + H+ (R00248, EC 1.4.1.13, 1.4.1.3, 1.4.1.4). Catalysed by glutamate dehydrogenase (NAD(P)+): SeHA_C1992; glutamate dehydrogenase (NADP+): gdhA (SeHA_C1426); glutamate synthase (NADPH) small chain: gltD (SeHA_C3629).
  L-Glutamine + 2-Oxoglutarate => L-Glutamate. 2 L-Glutamate + NADP+ <=> L-Glutamine + 2-Oxoglutarate + NADPH + H+ (R00114, EC 1.4.1.13). Catalysed by glutamate synthase (NADPH) small chain: gltD.
  L-Glutamate => L-Glutamine. ATP + L-Glutamate + Ammonia <=> ADP + Orthophosphate + L-Glutamine (R00253, EC 6.3.1.2). Catalysed by glutamine synthetase: glnA (SeHA_C4335).
  L-Glutamine => Ammonia + L-Glutamate. L-Glutamine + H2O <=> L-Glutamate + Ammonia (R00256, EC 3.5.1.2, 6.3.5.5). Catalysed by glutaminase: SeHA_C1697; carbamoyl-phosphate synthase large subunit: carB (SeHA_C0071); carbamoyl-phosphate synthase small subunit: carA (SeHA_C0070).
  L-Glutamine => Carbamoyl phosphate. 2 ATP + L-Glutamine + HCO3- + H2O <=> 2 ADP + Orthophosphate + L-Glutamate + Carbamoyl phosphate (R00575, EC 6.3.5.5). Catalysed by carbamoyl-phosphate synthase large subunit: carB; carbamoyl-phosphate synthase small subunit: carA.
  2-Oxoglutaramate => 2-Oxoglutarate. 2-Oxoglutaramate + H2O <=> 2-Oxoglutarate + Ammonia (R00269, EC 3.5.1.3). Catalysed by omega-amidase: SeHA_C0349.
  L-Glutamine => D-Glucosamine 6-phosphate. L-Glutamine + D-Fructose 6-phosphate <=> L-Glutamate + D-Glucosamine 6-phosphate (R00768, EC 2.6.1.16). Catalysed by glutamine---fructose-6-phosphate transaminase (isomerizing): glmS (SeHA_C4192).
  L-Glutamine => 5-Phosphoribosylamine. 5-Phosphoribosylamine + Diphosphate + L-Glutamate <=> L-Glutamine + 5-Phospho-alpha-D-ribose 1-diphosphate + H2O (R01072, EC 2.4.2.14). Catalysed by amidophosphoribosyltransferase: purF (SeHA_C2604).
  (S)-1-Pyrroline-5-carboxylate <=> L-Glutamate. (S)-1-Pyrroline-5-carboxylate + NAD+ + 2 H2O <=> L-Glutamate + NADH + H+ (R00707, EC 1.2.1.88). Catalysed by RHH-type transcriptional regulator, proline utilization regulon repressor / proline dehydrogenase / delta 1-pyrroline-5-carboxylate dehydrogenase: SeHA_C1233.
  (S)-1-Pyrroline-5-carboxylate <=> L-Glutamate. (S)-1-Pyrroline-5-carboxylate + NADP+ + 2 H2O <=> L-Glutamate + NADPH + H+ (R00708, EC 1.2.1.88). Catalysed by RHH-type transcriptional regulator, proline utilization regulon repressor / proline dehydrogenase / delta 1-pyrroline-5-carboxylate dehydrogenase: SeHA_C1233.
  L-Alanine <=> Pyruvate. L-Alanine + 2-Oxoglutarate <=> Pyruvate + L-Glutamate (R00258, EC 2.6.1.2). Catalysed by alanine-synthesizing transaminase: SeHA_C2571.
  2-Oxosuccinamate => Oxaloacetate. 2-Oxosuccinamate + H2O <=> Oxaloacetate + Ammonia (R00348, EC 3.5.1.3). Catalysed by omega-amidase: SeHA_C0349.
  L-Aspartate <=> Oxaloacetate. L-Aspartate + 2-Oxoglutarate <=> Oxaloacetate + L-Glutamate (R00355, EC 2.6.1.1). Catalysed by aspartate aminotransferase: aspC (SeHA_C1096).
  L-Aspartate => Oxaloacetate. L-Aspartate + H2O + Oxygen <=> Oxaloacetate + Ammonia + Hydrogen peroxide (R00357, EC 1.4.3.16). Catalysed by L-aspartate oxidase: nadB (SeHA_C2856).
  L-Aspartate => L-Asparagine. ATP + L-Aspartate + Ammonia <=> AMP + Diphosphate + L-Asparagine (R00483, EC 6.3.1.1). Catalysed by aspartate--ammonia ligase: asnA (SeHA_C4210).
  L-Asparagine => L-Aspartate. L-Asparagine + H2O <=> L-Aspartate + Ammonia (R00485, EC 3.5.1.1). Catalysed by L-asparaginase: ansA (SeHA_C1421), SeHA_C3345, SeHA_C3912; L-asparaginase / beta-aspartyl-peptidase: SeHA_C0977.
  L-Aspartate => Fumarate. L-Aspartate <=> Fumarate + Ammonia (R00490, EC 4.3.1.1). Catalysed by aspartate ammonia-lyase: aspA (SeHA_C4744).
  L-Aspartate <=> D-Aspartate (R00491, EC 5.1.1.13). Catalysed by aspartate racemase: SeHA_C4914.
  L-Aspartate <=> L-Asparagine. ATP + L-Aspartate + L-Glutamine + H2O <=> AMP + Diphosphate + L-Asparagine + L-Glutamate (R00578, EC 6.3.5.4). Catalysed by asparagine synthase (glutamine-hydrolysing): asnB (SeHA_C0799).
  L-Aspartate => N6-(1,2-Dicarboxyethyl)-AMP. GTP + IMP + L-Aspartate <=> GDP + Orthophosphate + N6-(1,2-Dicarboxyethyl)-AMP (R01135, EC 6.3.4.4). Catalysed by adenylosuccinate synthase: purA (SeHA_C4784).
  N6-(1,2-Dicarboxyethyl)-AMP => Fumarate. N6-(1,2-Dicarboxyethyl)-AMP <=> Fumarate + AMP (R01083, EC 4.3.2.2). Catalysed by adenylosuccinate lyase: purB (SeHA_C1349).
  L-Aspartate => N-Carbamoyl-L-aspartate. Carbamoyl phosphate + L-Aspartate <=> Orthophosphate + N-Carbamoyl-L-aspartate (R01397, EC 2.1.3.2). Catalysed by aspartate carbamoyltransferase catalytic subunit: pyrB (SeHA_C4863); aspartate carbamoyltransferase regulatory subunit: pyrI (SeHA_C4862).
  L-Aspartate => N-(L-Arginino)succinate. ATP + L-Citrulline + L-Aspartate <=> AMP + Diphosphate + N-(L-Arginino)succinate (R01954, EC 6.3.4.5). Catalysed by argininosuccinate synthase: argG (SeHA_C3585).
  N-(L-Arginino)succinate => Fumarate. N-(L-Arginino)succinate <=> Fumarate + L-Arginine (R01086, EC 4.3.2.1). Catalysed by argininosuccinate lyase: argH (SeHA_C4451).

Name of this pathway: Alanine, aspartate and glutamate metabolism - Salmonella enterica subsp. enterica serovar Heidelberg SL476
KEGG pathway seh00250
Class: Metabolism > Amino acid metabolism
